One subsystem of AGORA2 Streptococcus sp HPH0090, a genome-scale metabolic model of Streptococcus sp HPH0090, version 2.01: 3 reactions and 3 genes.

1. 2-Oxobutanoate formate lyase, EC 2.3.1.54
   2-Oxobutanoate + CoA -> Formate + Propanoyl-CoA  (cytosol)
   Genes: HMPREF1481_RS06680

2. Phosphate acetyltransferase, EC 2.3.1.8
   phosphate + Propanoyl-CoA -> CoA + Propanoyl phosphate  (cytosol)
   Genes: HMPREF1481_RS04325

3. Propionate kinase, EC 2.7.2.1
   ADP + Propanoyl phosphate <-> ATP + Propionate  (cytosol)
   Genes: HMPREF1481_RS06430

Genes: HMPREF1481_RS06680, HMPREF1481_RS06430, HMPREF1481_RS04325

Subsystem: Propanoate metabolism